GCF_964063355.1_Latilactobacillus_curvatus_CIRM-BIA2781_protein_gapfilled_noO2_appliedMedium (Shinzen31/models_gapfilled): Reactions with no subsystem (part 1 of 2)
Organism: an organism or community that the file does not name
191 reactions and 160 genes.

- Ala-Gln + H2O <=> L-Alanine + L-Glutamine in the cytosol. aminopeptidase (EC 3.4.13.18), encoded by WP_004270776.1.
- ala-L-Thr-L + H2O <=> L-Threonine + L-Alanine in the cytosol. methionyl aminopeptidase, encoded by WP_004270776.1.
- ala-L-glu-L + H2O <=> L-Glutamate + L-Alanine in the cytosol. methionyl aminopeptidase, encoded by WP_004270776.1.
- ATP + L-Glutamate + 10-Formyltetrahydrofolate => 10-Formyl-THF-L-glutamate + ADP + Phosphate + H+ in the cytosol. 10-Formyltetrahydrofolate:L-glutamate ligase (ADP-forming) (EC 6.3.2.12, 6.3.2.17), encoded by WP_004270682.1 and WP_004270682.1.
- 0.611733 L-Lysine + 0.102988 L-Tryptophan + 0.332968 L-Phenylalanine + 0.581533 L-Valine + 0.511068 L-Isoleucine + 0.493258 L-Glutamate + 0.773571 Glycine + 0.505647 L-Alanine + 0.280313 L-Aspartate + 0.365491 L-Arginine + 0.493258 L-Glutamine + 0.409629 L-Serine + 0.214494 L-Methionine + 0.209848 L-Tyrosine + 0.107634 L-Cysteine + 0.656645 L-Leucine + 0.154869 L-Histidine + 0.304318 L-Proline + 0.280313 L-Asparagine + 0.353101 L-Threonine <=> Protein + 7.74268 H2O in the cytosol. Protein synthesis (B. subtilis), encoded by WP_367369932.1 or WP_367369963.1 or WP_004270851.1 or (WP_054644543.1 and WP_162255691.1 and WP_367369948.1 and WP_367370079.1 and WP_004265822.1 and WP_004265043.1 and WP_004270854.1 and WP_004270215.1 and WP_148484755.1 and WP_004270183.1 and WP_004270211.1 and WP_004265428.1 and WP_004270806.1 and (WP_004265022.1 or WP_076786297.1) and WP_004265372.1 and WP_065825450.1 and WP_004270205.1 and WP_004270614.1 and WP_367370205.1 and WP_004270207.1 and WP_004270395.1 and WP_004265303.1 and WP_004270198.1 and WP_004270220.1 and WP_004270872.1 and WP_011375413.1 and WP_039098368.1 and WP_367370073.1 and WP_076787307.1 and WP_004265649.1 and WP_039098372.1 and WP_367369981.1 and WP_004265830.1 and WP_004265788.1 and (WP_223315864.1 or WP_004270272.1) and WP_004270217.1 and WP_004270214.1 and WP_223315961.1 and WP_367369917.1 and WP_004265472.1 and WP_004270194.1 and WP_277850817.1 and (WP_004270843.1 or WP_011375028.1) and WP_251932092.1 and WP_004270189.1 and WP_004265521.1 and WP_004271117.1 and WP_004270192.1 and WP_011374423.1 and WP_004270847.1 and WP_367369916.1 and WP_004270813.1 and WP_039099577.1 and WP_004270181.1 and WP_004265809.1 and WP_011375433.1 and WP_004270185.1 and (WP_367370018.1 or WP_076786433.1) and WP_004271112.1 and WP_223315712.1 and WP_004270204.1 and WP_004270691.1 and WP_064776887.1 and WP_004270647.1 and WP_004265581.1 and WP_004270179.1 and WP_004265294.1 and WP_004270203.1 and WP_089556242.1 and WP_089541890.1 and WP_004270191.1 and WP_004265609.1 and WP_039098373.1).
- 6.799 Protein + 0.781 Amino acid + 0.061 Nucleic_acids <=> Nitrogenous compounds in the cytosol. Nitrogenous compound synthesis c, no gene assigned.
- NADH + O2 + Nitrogenous compounds <=> NAD + NH3 + Carboxylic acid in the cytosol. Nitrogenous compounds,NADH:oxygen oxidoreductase (3-hydroxylating, (EC 1.14.13.35), no gene assigned.
- RCHO + H2O + NAD <=> Carboxylic acid + NADH + 2 ADP in the cytosol. Aldehyde:NAD+ oxidoreductase (EC 1.2.1.3), no gene assigned.
- H2O + Triglyceride <=> Carboxylic acid + H+ + 1,2-Diacyl-sn-glycerol in the cytosol. triacylglycerol acylhydrolase (EC 3.1.1.3, 3.1.1.34, 3.1.1.79), no gene assigned.
- 1,2-Diacyl-sn-glycerol + UDP-glucose <=> m12dg_BS + UDP + H+ in the cytosol. UDP-glucosyltransferase (monoglucosyl), no gene assigned.
- UDP-glucose + m12dg_BS <=> UDP + H+ + d12dg_BS in the cytosol. UDP-glucosyltransferase (diglucosyl), no gene assigned.
- d12dg_BS + UDP-glucose <=> t12dg_BS + UDP + H+ in the cytosol. UDP-glucosyltransferase (triglucosyl), no gene assigned.
- 3 UDP-glucose + 0.01 1,2-Diacyl-sn-glycerol <=> 3 UDP + 3 H+ + 0.01 t12dg_BS in the cytosol. UGT2_BS, no gene assigned.
- Phosphatidylethanolamine <=> 1,2-Diacyl-sn-glycerol in the cytosol. rxn06999 (EC 2.7.-.-), no gene assigned.
- 0.00719123 Zn2+ + 0.00719123 Spermidine + 0.00719123 Putrescine + 0.00719123 Calomide + 0.00309376 glycerol teichoic acid (n=45), linked, unsubstituted + 0.026 DNA + 0.5284 Protein + 0.0655 mRNA + 0.00719123 CoA + 0.00719123 ACP + 0.00719123 NAD + 0.00719123 NADP + 0.00719123 K+ + 0.00719123 Mg + 0.00719123 fe3 + 0.00719123 Ca2+ + 0.00719123 Cl- + 0.00719123 Co2+ + 0.00719123 Cu2+ + 0.00719123 FAD + 0.00719123 Fe2+ + 0.00719123 Mn2+ + 0.00719123 Sulfate + 0.00719123 Pyridoxal phosphate + 0.00719123 Riboflavin + 0.00719123 S-Adenosyl-L-methionine + 0.00719123 10-Formyltetrahydrofolate + 0.00719123 Tetrahydrofolate + 0.00719123 5-Methyltetrahydrofolate + 0.00719123 GSH + 0.00719123 Heme + 0.00719123 Siroheme + 0.00719123 TPP + 0.00719123 Ubiquinone-8 + 0.00719123 2-Demethylmenaquinone 8 + 0.00719123 Menaquinone 8 + 0.00719123 BIOT + 0.00719123 UDP-N-acetylglucosamine + 0.00719123 FMN + 0.0250821 Stearoylcardiolipin (B. subtilis) + 0.0250821 Phosphatidylglycerol dioctadecanoyl + 0.0250821 phosphatidylethanolamine dioctadecanoyl + 0.00309376 Stearoyllipoteichoic acid (n=24), linked, unsubstituted + 0.00309376 Stearoyllipoteichoic acid (n=24), linked, glucose substituted + 0.00309376 Stearoyllipoteichoic acid (n=24), linked, N-acetyl-D-glucosamine + 0.00309376 Stearoyllipoteichoic acid (n=24), linked, D-alanine substituted + 0.00309376 glycerol teichoic acid (n=45), linked, D-ala substituted + 0.00309376 glycerol teichoic acid (n=45), linked, glucose substituted + 0.00309376 tcam + 0.00309376 Bactoprenyl diphosphate + 0.00309376 Peptidoglycan polymer (n subunits) + 41.257 ATP + 41.257 H+ => 0.00719123 apo-ACP + 41.2498 Phosphate + 0.00719123 Dimethylbenzimidazole + 0.00719123 Cobinamide + 0.012375 Peptidoglycan polymer (n-1 subunits) + 41.257 H2O + 41.257 ADP + Biomass in the cytosol. bio1, no gene assigned.
- Dimethylbenzimidazole => Riboflavin in the cytosol. Nicotinate-nucleotide:dimethylbenzimidazole, no gene assigned.
- Peptidoglycan polymer (n-1 subunits) + Prenol-45n teichoic acid-alanine substituted <=> glycerol teichoic acid (n=45), linked, D-ala substituted + H+ + Undecaprenylphosphate in the cytosol. Teichoic acid (D-alanine substituted) export (EC 3.6.3.40), no gene assigned.
- Prenol-45n teichoic acid-glucose substituted + Peptidoglycan polymer (n-1 subunits) <=> glycerol teichoic acid (n=45), linked, glucose substituted + H+ + Undecaprenylphosphate in the cytosol. Teichoic acid (glucose substituted) export (EC 3.6.3.40), no gene assigned.
- Prenol-45n teichoic acid + Peptidoglycan polymer (n-1 subunits) <=> H+ + Undecaprenylphosphate + glycerol teichoic acid (n=45), linked, unsubstituted in the cytosol. Teichoic acid (unsubstituted) export (EC 3.6.3.40), no gene assigned.
- Undecaprenyl-diphospho-N-acetylmuramoyl--N-acetylglucosamine-L-ala-D-glu-meso-2-6-diaminopimeloyl-D-ala-D-ala + Peptidoglycan polymer (n-1 subunits) <=> Peptidoglycan polymer (n subunits) + Bactoprenyl diphosphate in the cytosol. Peptidoglycan subunit synthesis, encoded by WP_223315893.1 or WP_367370191.1 or WP_367370092.1.
- gly-glu-L + H2O <=> L-Glutamate + Glycine in the cytosol. methionyl aminopeptidase, encoded by WP_004270776.1.
- gly-asn-L + H2O <=> Glycine + L-Asparagine in the cytosol. methionyl aminopeptidase, encoded by WP_004270776.1.
- Gly-Tyr + H2O <=> L-Tyrosine + Glycine in the cytosol. Gly-Try aminopeptidase (EC 3.4.11.2), encoded by WP_004270776.1.
- Gly-Met + H2O <=> Glycine + L-Methionine in the cytosol. aminopeptidase (EC 3.4.13.18), encoded by WP_004270776.1.
- Gly-Cys + H2O <=> Glycine + L-Cysteine in the cytosol. Gly-Cys aminopeptidase (EC 3.4.11.2), encoded by WP_004270776.1.
- L-alanylglycine + H2O <=> Glycine + L-Alanine in the cytosol. aminopeptidase (EC 3.4.13.18), encoded by WP_004270776.1.
- Gly-Leu + H2O <=> L-Leucine + Glycine in the cytosol. Gly-Leu aminopeptidase (EC 3.4.11.2), encoded by WP_004270776.1.
- 3 S-Adenosyl-L-methionine + Glycine <=> BET + 3 S-Adenosyl-homocysteine + 3 H+ in the cytosol. glycine/sarcosine/dimethylglycine N-methyltransferase (EC 2.1.1.162), no gene assigned.
- 2dmmq7 + S-Adenosyl-L-methionine + H+ <=> S-Adenosyl-homocysteine + Menaquinone 8 in the cytosol. S-adenosyl-L-methione:demethylmenaquinone methyltransferase (EC 2.1.1.163), no gene assigned.
- S-Adenosyl-homocysteine + H+ => S-Adenosyl-L-methionine + GSH in the cytosol. rxn44141_c0, no gene assigned.
- NADH + H+ + Menaquinone 8 => Menaquinol 8 + NAD in the cytosol. NADH dehydrogenase (menaquinone-8 & 0 protons) (EC 1.6.5.3), encoded by WP_085844575.1 or WP_367369924.1.
- Glycerol-3-phosphate + Menaquinone 8 => Glycerone-phosphate + Menaquinol 8 in the cytosol. glycerol-3-phosphate dehydrogenase (menaquinone-8) (EC 1.1.99.5), encoded by WP_148485121.1.
- L-Lactate + Menaquinone 8 => Pyruvate + Menaquinol 8 in the cytosol. L-Lactate dehydrogenase (menaquinone) (EC 1.1.2.3), encoded by WP_056966370.1.
- Pyruvate + UTP => UDP + Phosphoenolpyruvate + H+ in the cytosol. UTP:pyruvate 2-O-phosphotransferase (EC 2.7.1.40), encoded by WP_223315957.1.
- Pyruvate + CTP => Phosphoenolpyruvate + H+ + CDP in the cytosol. CTP:pyruvate 2-O-phosphotransferase (EC 2.7.1.40), encoded by WP_223315957.1.
- H2O + FAD + D-Alanine <=> NH3 + Pyruvate + FADH2 in the cytosol. D-Amino acid dehydrogenase (EC 1.4.99.1), no gene assigned.
- gly-asp-L + H2O <=> Glycine + L-Aspartate in the cytosol. aminopeptidase (EC 3.4.13.18), encoded by WP_004270776.1.
- Gly-Phe + H2O <=> Glycine + L-Phenylalanine in the cytosol. Gly-Phe aminopeptidase (EC 3.4.11.2), encoded by WP_004270776.1.
- Gly-Gln + H2O <=> Glycine + L-Glutamine in the cytosol. aminopeptidase (EC 3.4.13.18), encoded by WP_004270776.1.
- ala-L-asp-L + H2O <=> L-Alanine + L-Aspartate in the cytosol. aminopeptidase (EC 3.4.13.18), encoded by WP_004270776.1.
- Ala-His + H2O <=> L-Histidine + L-Alanine in the cytosol. aminopeptidase (EC 3.4.13.18), encoded by WP_004270776.1.
- met-L-ala-L + H2O + H+ <=> L-Alanine + L-Methionine in the cytosol. methionyl aminopeptidase, encoded by WP_004270776.1.
- L-Methionine + trdox + H2O <=> trdrd + L-Methionine (R)-S-oxide in the cytosol. L-methionine:thioredoxin-disulfide S-oxidoreductase [L-methionine (R)-S-oxide-forming] (EC 1.8.4.14), encoded by WP_004271020.1.
- Peptide-L-methionine + H2O + trdox <=> Peptide-L-methionine (R)-S-oxide + trdrd in the cytosol. peptide-methionine:thioredoxin-disulfide S-oxidoreductase (EC 1.8.4.12), encoded by WP_035186962.1.
- 2-Oxo acid + L-Asparagine <=> 2-Oxosuccinamate + Amino acid in the cytosol. L-Asparagine:2-oxo-acid aminotransferase (EC 2.6.1.14), no gene assigned.
- 2 O2 + 2 NADPH + 2 H+ + Amino acid <=> Aldoxime + 3 H2O + 2 NADP + CO2 in the cytosol. amino-acid,NADPH:oxygen oxidoreductase (N-hydroxylating,decarboxylating) (EC 1.14.13.-), no gene assigned.
- Aldoxime <=> R-CN + H2O in the cytosol. Acetaldehyde oxime hydro-lyase (EC 4.99.1.5), no gene assigned.
- two disacharide linked murein units, pentapeptide crosslinked tetrapeptide (A2pm->D-ala) (middle of chain) + H2O <=> D-Alanine + two disacharide linked murein units, tetrapeptide corsslinked tetrapeptide (A2pm->D-ala) (middle of chain) in the cytosol. murein D,D-carboxypeptidase (murein5px4p) (periplasm) (EC 3.4.16.4), encoded by WP_367370208.1.
- Anteisoheptadecanoyllipoteichoic acid (n=24), linked, unsubstituted + 24 ATP + 24 D-Alanine => Anteisoheptadecanoyllipoteichoic acid (n=24), linked, D-alanine substituted + 24 PPi + 24 AMP + 48 H+ in the cytosol. anteisoheptadecanoyl-lipoteichoic acid synthesis (n=24), unlinked, D-alanine substituted, encoded by WP_056966567.1.
- Prenol-45n teichoic acid + 45 ATP + 45 D-Alanine => Prenol-45n teichoic acid-alanine substituted + 45 PPi + 45 AMP + 90 H+ in the cytosol. D-alanine-poly(phosphoribitol) ligase (EC 6.1.1.13), encoded by WP_056966569.1 and WP_056966567.1 and WP_076786825.1.
- Anteisopentadecanoyllipoteichoic acid (n=24), linked, unsubstituted + 24 ATP + 24 D-Alanine => Anteisopentadecanoyllipoteichoic acid (n=24), linked, D-alanine substituted + 24 PPi + 24 AMP + 47 H+ in the cytosol. anteisopentadecanoyl-lipoteichoic acid synthesis (n=24), unlinked, D-alanine substituted, encoded by WP_056966567.1.
- UDP-N-acetylmuramoyl-L-alanyl-D-gamma-glutamyl-meso-2,6-diaminopimelate-D-alanine + H2O <=> UDP-N-acetylmuramoyl-L-alanyl-D-gamma-glutamyl-meso-2-6-diaminopimelate + D-Alanine in the cytosol. UDP-N-acetylmuramoyl-L-alanyl-D-gamma-glutamyl-meso-2,6-diaminopimelate-D-alanine L,D-carboxypeptidase, encoded by WP_223315700.1.
- 24 ATP + 24 D-Alanine + Stearoyllipoteichoic acid (n=24), linked, unsubstituted => Stearoyllipoteichoic acid (n=24), linked, D-alanine substituted + 24 PPi + 24 AMP + 48 H+ in the cytosol. stearoyl-lipoteichoic acid synthesis (n=24), unlinked, D-alanine substituted, encoded by WP_056966567.1.
- 24 ATP + 24 D-Alanine + Isotetradecanoyllipoteichoic acid (n=24), linked, unsubstituted => Isotetradecanoyllipoteichoic acid (n=24), linked, D-alanine substituted + 24 PPi + 24 AMP + 48 H+ in the cytosol. isotetradecanoyl-lipoteichoic acid synthesis (n=24), unlinked, D-alanine substituted, encoded by WP_056966567.1.
- 24 ATP + 24 D-Alanine + Palmitoyllipoteichoic acid (n=24), linked, unsubstituted => Palmitoyllipoteichoic acid (n=24), linked, D-alanine substituted + 24 PPi + 24 AMP + 48 H+ in the cytosol. palmitoyl-lipoteichoic acid synthesis (n=24), unlinked, D-alanine substituted, encoded by WP_056966567.1.
- 24 ATP + 24 D-Alanine + Isopentadecanoyllipoteichoic acid (n=24), linked, unsubstituted => Isopentadecanoyllipoteichoic acid (n=24), linked, D-alanine substituted + 24 PPi + 24 AMP + 48 H+ in the cytosol. isopentadecanoyl-lipoteichoic acid synthesis (n=24), unlinked, D-alanine substituted, encoded by WP_056966567.1.
- 24 ATP + 24 D-Alanine + Myristoyllipoteichoic acid (n=24), linked, unsubstituted => Myristoyllipoteichoic acid (n=24), linked, D-alanine substituted + 24 PPi + 24 AMP + 50 H+ in the cytosol. myristoyl-lipoteichoic acid synthesis (n=24), unlinked, D-alanine substituted, encoded by WP_056966567.1.
- two linked disacharide pentapeptide and tetrapeptide murein units (uncrosslinked, middle of chain) + H2O <=> D-Alanine + two linked disacharide tetrapeptide murein units (uncrosslinked, middle of chain) in the cytosol. murein D,D-carboxypeptidase (murein5p4p) (periplasm) (EC 3.4.16.4), encoded by WP_367370208.1.
- 24 ATP + 24 D-Alanine + Isohexadecanoyllipoteichoic acid (n=24), linked, unsubstituted => Isohexadecanoyllipoteichoic acid (n=24), linked, D-alanine substituted + 24 PPi + 24 AMP + 48 H+ in the cytosol. isohexadecanoyl-lipoteichoic acid synthesis (n=24), unlinked, D-alanine substituted, encoded by WP_056966567.1.
- Isoheptadecanoyllipoteichoic acid (n=24), linked, unsubstituted + 24 ATP + 24 D-Alanine => Isoheptadecanoyllipoteichoic acid (n=24), linked, D-alanine substituted + 24 PPi + 24 AMP + 48 H+ in the cytosol. isoheptadecanoyl-lipoteichoic acid synthesis (n=24), unlinked, D-alanine substituted, encoded by WP_056966567.1.
- H2O + two disacharide linked murein units, tetrapeptide corsslinked tetrapeptide (A2pm->D-ala) (middle of chain) <=> two linked disacharide tetrapeptide murein units (uncrosslinked, middle of chain) in the cytosol. murein D,D-endopeptidase (murein4px4p) (periplasm), encoded by WP_367370208.1.
- NADP => ATP + NAD in the cytosol. RXNBWI-17, no gene assigned.
- CoA <=> Adenosine 3-5-bisphosphate + ACP in the cytosol. holo-[acyl-carrier protein] synthase, no gene assigned.
- H2O + Adenosine 3-5-bisphosphate => Phosphate + AMP in the cytosol. Adenosine 3',5'-bisphosphate 3'-phosphohydrolase (EC 3.1.3.7), no gene assigned.
- ACP + tetradecenoate + ATP => Tetradecenoyl-ACP + PPi + AMP + 2 H+ in the cytosol. acyl-[acyl-carrier-protein] synthetase  (n-C14:1) (EC 6.2.1.20), encoded by WP_004265480.1.
- 2 H+ + Glycerol-3-phosphate + Tetradecenoyl-ACP => 1-tetradec-7-enoyl-sn-glycerol 3-phosphate + ACP in the cytosol. glycerol-3-phosphate acyltransferase (C14:1) (EC 2.3.1.15), encoded by WP_004265480.1.
- ATP + ACP + hexadecenoate => Hexadecenoyl-ACP + PPi + AMP + 2 H+ in the cytosol. acyl-[acyl-carrier-protein] synthetase  (n-C16:1) (EC 6.2.1.20), encoded by WP_004265480.1.
- ATP + ocdca + ACP <=> PPi + AMP in the cytosol. rxn45209_c0, no gene assigned.
- ATP + ddca + ACP => PPi + AMP + H+ + Dodecanoyl-ACP in the cytosol. laurate-[acyl-carrier-protein] ligase (EC 6.2.1.20), encoded by WP_004265480.1.
- Glycerol-3-phosphate + Dodecanoyl-ACP => 1-dodecanoyl-sn-glycerol 3-phosphate + ACP in the cytosol. glycerol-3-phosphate acyltransferase (C12:0) (EC 2.3.1.15), encoded by WP_004265480.1.
- Octodecanoyl-ACP + CoA + H+ <=> strcoa + ACP in the cytosol. stearyl-ACP:[acyl-carrier-protein] transferase (EC 2.3.1.3), encoded by WP_367369942.1.
- NADH + H+ + 2-Demethylmenaquinone 8 => NAD + 2-Demethylmenaquinol 8 in the cytosol. quinone reductase (EC 1.6.5.2, 1.6.5.3), encoded by WP_085844575.1 or WP_367369924.1.
- Selenide + 3 H2O + 4 NADP <=> Selenite + 4 NADPH + 3 H+ in the cytosol. Hydrogen selenide:NADP+ oxidoreductase (EC 1.8.1.2), no gene assigned.
- 3 H2O + 3 NADPH + Selenide <=> 3 NADP + 10 H+ + Selenite in the cytosol. Hydrogen selenide:NADP+ oxidoreductase (EC 1.8.1.2), no gene assigned.
- 5-Hydroxyisourate + H2O => Allantoin + CO2 + H+ in the cytosol. rxn04133, no gene assigned.
- Isohexadecanoyllipoteichoic acid (n=24), linked, unsubstituted + 24 UDP-N-acetylglucosamine <=> Isohexadecanoyllipoteichoic acid (n=24), linked, N-acetyl-D-glucosamine + 24 UDP in the cytosol. isohexadecanoyl-lipoteichoic acid synthesis (n=24), linked, N-acetylglucosamine substituted (EC 2.7.8.-), encoded by WP_004270225.1.
- phosphatidylethanolamine dioctadecanoyl + H2O <=> ocdca + L-2-Lysophosphatidylethanolamine + 3 H+ in the cytosol. Phospholipase A2 (phosphatidylethanolamine, n-C18:0) (periplasm) (EC 3.1.1.4), no gene assigned.
- 1-octadecanoyl-sn-glycerol 3-phosphate + H2O <=> H+ + Glycerol-3-phosphate + ocdca in the cytosol. Lysophospholipase L1 (2-acylglycerophosphotidate, n-C18:0) (periplasm) (EC 3.1.1.5), no gene assigned.
- CDP-1,2-ditetradecanoylglycerol + Glycerol-3-phosphate <=> Phosphatidylglycerophosphate ditetradecanoyl + CMP in the cytosol. Phosphatidylglycerol synthase (n-C14:0) (EC 2.7.8.5), encoded by WP_004270254.1.
- 2 d + 2 H2O + CTP + 2 Glycerol-3-phosphate <=> 2 Phosphate + 2 CoA + CMP + Phosphatidylglycerol in the cytosol. Average PG Lipid (EC 2.3.1.15, 2.3.1.51, 2.7.7.41), no gene assigned.
- Glycerophosphoserine + H2O <=> L-Serine + H+ + Glycerol-3-phosphate in the cytosol. Glycerophosphodiester phosphodiesterase (Glycerophosphoserine) (EC 3.1.4.46), encoded by WP_367370217.1 or WP_367370163.1.
- Glycerol-3-phosphate + CDP-1,2-dihexadecanoylglycerol <=> Phosphatidylglycerophosphate dihexadecanoyl + CMP in the cytosol. Phosphatidylglycerol synthase (n-C16:0) (EC 2.7.8.5), encoded by WP_004270254.1.
- Palmitoyl-ACP + 2 H+ + Glycerol-3-phosphate => 1-hexadecanoyl-sn-glycerol 3-phosphate + ACP in the cytosol. glycerol-3-phosphate acyltransferase (C16:0) (EC 2.3.1.15), encoded by WP_004265480.1.
- CDP-1,2-ditetradec-7-enoylglycerol + Glycerol-3-phosphate <=> Phosphatidylglycerophosphate ditetradec-7-enoyl + CMP in the cytosol. Phosphatidylglycerol synthase (n-C14:1) (EC 2.7.8.5), encoded by WP_004270254.1.
- CDP-1,2-didodecanoylglycerol + Glycerol-3-phosphate <=> Phosphatidylglycerophosphate didodecanoyl + CMP in the cytosol. Phosphatidylglycerol synthase (n-C12:0) (EC 2.7.8.5), encoded by WP_004270254.1.
- CDP-1,2-dioctadec-11-enoylglycerol + Glycerol-3-phosphate <=> Phosphatidylglycerophosphate dioctadec-11-enoyl + CMP in the cytosol. Phosphatidylglycerol synthase (n-C18:1) (EC 2.7.8.5), encoded by WP_004270254.1.
- CDP-1,2-diisopentadecanoylglycerol + Glycerol-3-phosphate <=> Diisopentadecanoylphosphatidylglycerophosphate + CMP in the cytosol. isopentadecanoyl-CDPdiacylglycerol:sn-glycerol-3-phosphate 3-phosphatidyltransferase (EC 2.7.8.5), encoded by WP_004270254.1.
- CDP-1,2-diisoheptadecanoylglycerol + Glycerol-3-phosphate <=> Diisoheptadecanoylphosphatidylglycerophosphate + CMP in the cytosol. isoheptadecanoyl-CDPdiacylglycerol:sn-glycerol-3-phosphate 3-phosphatidyltransferase (EC 2.7.8.5), encoded by WP_004270254.1.
- Glycerol-3-phosphate + CDP-1,2-dianteisoheptadecanoylglycerol <=> Dianteisoheptadecanoylphosphatidylglycerophosphate + CMP in the cytosol. anteisoheptadecanoyl-CDPdiacylglycerol:sn-glycerol-3-phosphate 3-phosphatidyltransferase (EC 2.7.8.5), encoded by WP_004270254.1.
- CDP-1,2-dihexadec-9-enoylglycerol + Glycerol-3-phosphate <=> Phosphatidylglycerophosphate dihexadec-9-enoyl + CMP in the cytosol. Phosphatidylglycerol synthase (n-C16:1) (EC 2.7.8.5), encoded by WP_004270254.1.
- Glycerol-3-phosphate + CDP-1,2-dianteisopentadecanoylglycerol <=> Dianteisopentadecanoylphosphatidylglycerophosphate + CMP in the cytosol. anteisopentadecanoyl-CDPdiacylglycerol:sn-glycerol-3-phosphate 3-phosphatidyltransferase (EC 2.7.8.5), encoded by WP_004270254.1.
- CDP-1,2-diisohexadecanoylglycerol + Glycerol-3-phosphate <=> Diisohexadecanoylphosphatidylglycerophosphate + CMP in the cytosol. isohexadecanoyl-CDPdiacylglycerol:sn-glycerol-3-phosphate 3-phosphatidyltransferase (EC 2.7.8.5), encoded by WP_004270254.1.